A KEGG organism pathway
Organism: Carnobacterium sp. PL17GRE32 (Prokaryotes > Bacteria > Bacilli > Carnobacterium)
Derived from the reference map by orthology, which does not show that the pathway is active here.

Genes
FPV25_01150: SH3 domain-containing protein [K01448; EC 3.5.1.28]
FPV25_05395: PDZ domain-containing protein [K04771; EC 3.4.21.107]

The pathway described above: Cationic antimicrobial peptide (CAMP) resistance - Carnobacterium sp. PL17GRE32
KEGG pathway carn01503
Class: Human Diseases > Drug resistance: antimicrobial
